Transport, extracellular in Vibrio fluvialis I21563 (part 1 of 2)
Subsystem of AGORA 1.03 Vibrio fluvialis I21563, a genome-scale metabolic model of Vibrio fluvialis I21563. It holds 190 reactions and 164 genes.

reaction | equation | compartment | EC | gene rule | PMID
1,2 diacylglycerol transport (extracellular to cytoplasm, n-C18:0) | 1,2-Diacyl-sn-glycerol (dioctadecanoyl, n-C18:0) [extracellular space] -> 1,2-Diacyl-sn-glycerol (dioctadecanoyl, n-C18:0) [cytosol] | several | - | - | -
meso-2,6-Diaminoheptanedioate transport via proton symport, reversible | meso-2,6-Diaminoheptanedioate [extracellular space] + H+ [extracellular space] <-> meso-2,6-Diaminoheptanedioate [cytosol] + H+ [cytosol] | several | - | - | -
2-Demethylmenaquinone 8 uptake via ABC transporter | 2-Demethylmenaquinone 8 [extracellular space] + ATP [cytosol] + H2O [cytosol] -> 2-Demethylmenaquinone 8 [cytosol] + ADP [cytosol] + H+ [cytosol] + phosphate [cytosol] | several | - | - | -
2-Hydroxyphenylacetate transport in via proton symport reversible | 2-Hydroxyphenylacetate [extracellular space] + H+ [extracellular space] <-> 2-Hydroxyphenylacetate [cytosol] + H+ [cytosol] | several | - | - | -
2-Oxobutanoate transport via proton symport, reversible | 2-Oxobutanoate [extracellular space] + H+ [extracellular space] <-> 2-Oxobutanoate [cytosol] + H+ [cytosol] | several | - | - | -
L-Dopa transport in via proton symport | L-dopa [extracellular space] + H+ [extracellular space] -> L-dopa [cytosol] + H+ [cytosol] | several | - | - | -
3-Methyl-2-oxopentanoate transport via proton symport reversible | 3-methyl-2-oxopentanoate [extracellular space] + H+ [extracellular space] <-> 3-methyl-2-oxopentanoate [cytosol] + H+ [cytosol] | several | - | - | -
4-aminobenzoic acid transport via proton symport | 4-Aminobenzoate [extracellular space] + H+ [extracellular space] -> 4-Aminobenzoate [cytosol] + H+ [cytosol] | several | - | - | -
4-Hydroxybenzoate transport via proton symport | 4-hydroxybenzoate [extracellular space] + H+ [extracellular space] <-> 4-hydroxybenzoate [cytosol] + H+ [cytosol] | several | - | - | -
L-Dopa transport in via proton symport | 5-hydroxy-L-tryptophan [extracellular space] + H+ [extracellular space] -> 5-hydroxy-L-tryptophan [cytosol] + H+ [cytosol] | several | - | - | -
Acetaldehyde Reversible Transport | acetaldehyde [extracellular space] <-> acetaldehyde [cytosol] | several | - | - | -
N-Acetyl-D-glucosamine transport via PEP:Pyr PTS | N-acetyl-D-glucosamine [extracellular space] + Phosphoenolpyruvate [cytosol] -> N-acetyl-D-glucosamine 6-phosphate(2-) [cytosol] + pyruvate [cytosol] | several | - | (g.210315.CDS.2049) and (g.210315.CDS.2394) and (g.210315.CDS.2394) | -
Transport of Pyruvate Reversible via Proton Symport | H+ [extracellular space] + pyruvate [extracellular space] <-> H+ [cytosol] + pyruvate [cytosol] | several | - | - | -
Acetate Reversible Transport via Proton Symport | acetate [extracellular space] + H+ [extracellular space] <-> acetate [cytosol] + H+ [cytosol] | several | - | - | -
adenine transport in via proton symport, reversible | Adenine [extracellular space] + H+ [extracellular space] <-> Adenine [cytosol] + H+ [cytosol] | several | - | - | -
Adenosine Transport Cnt3 | Adenosine [extracellular space] + H+ [extracellular space] <-> Adenosine [cytosol] + H+ [cytosol] | several | - | g.210315.CDS.1505 or g.210315.CDS.1927 or g.210315.CDS.2933 | -
Adenosylcobalamin transport via ABC system | Adenosylcobalamin [extracellular space] + ATP [cytosol] + H2O [cytosol] -> Adenosylcobalamin [cytosol] + ADP [cytosol] + H+ [cytosol] + phosphate [cytosol] | several | - | (g.210315.CDS.3357) and (g.210315.CDS.3254) and (g.210315.CDS.1196) | -
2-oxoglutarate reversible transport via symport | 2-Oxoglutarate [extracellular space] + H+ [extracellular space] <-> 2-Oxoglutarate [cytosol] + H+ [cytosol] | several | - | - | -
L-alanyl-L-aspartate transport via ABC system | L-alanyl-L-aspartate [extracellular space] + ATP [cytosol] + H2O [cytosol] -> ADP [cytosol] + L-alanyl-L-aspartate [cytosol] + H+ [cytosol] + phosphate [cytosol] | several | - | ((g.210315.CDS.195)) or ((g.210315.CDS.2286 or g.210315.CDS.673)) or ((g.210315.CDS.89 or g.210315.CDS.2278)) or ((g.210315.CDS.3736 or g.210315.CDS.3756)) or ((g.210315.CDS.148 or g.210315.CDS.3512 or g.210315.CDS.810)) | -
L-alanyl-L-glutamine transport via ABC system | L-alanyl-L-glutamine [extracellular space] + ATP [cytosol] + H2O [cytosol] -> ADP [cytosol] + L-alanyl-L-glutamine [cytosol] + H+ [cytosol] + phosphate [cytosol] | several | - | ((g.210315.CDS.195)) or ((g.210315.CDS.673 or g.210315.CDS.2286)) or ((g.210315.CDS.2278 or g.210315.CDS.89)) or ((g.210315.CDS.3756 or g.210315.CDS.3736)) or ((g.210315.CDS.3512 or g.210315.CDS.810 or g.210315.CDS.148)) | -
L-alanyl-L-glutamate transport via ABC system | L-alanyl-L-glutamate [extracellular space] + ATP [cytosol] + H2O [cytosol] -> ADP [cytosol] + L-alanyl-L-glutamate [cytosol] + H+ [cytosol] + phosphate [cytosol] | several | - | ((g.210315.CDS.195)) or ((g.210315.CDS.2286 or g.210315.CDS.673)) or ((g.210315.CDS.89 or g.210315.CDS.2278)) or ((g.210315.CDS.3756 or g.210315.CDS.3736)) or ((g.210315.CDS.148 or g.210315.CDS.810 or g.210315.CDS.3512)) | -
L-alanylglycine transport via ABC system | L-alanylglycine [extracellular space] + ATP [cytosol] + H2O [cytosol] -> ADP [cytosol] + L-alanylglycine [cytosol] + H+ [cytosol] + phosphate [cytosol] | several | - | ((g.210315.CDS.195)) or ((g.210315.CDS.2286 or g.210315.CDS.673)) or ((g.210315.CDS.2278 or g.210315.CDS.89)) or ((g.210315.CDS.3736 or g.210315.CDS.3756)) or ((g.210315.CDS.3512 or g.210315.CDS.810 or g.210315.CDS.148)) | -
L-alanyl-L-histidine transport via ABC system | L-alanyl-L-histidine [extracellular space] + ATP [cytosol] + H2O [cytosol] -> ADP [cytosol] + L-alanyl-L-histidine [cytosol] + H+ [cytosol] + phosphate [cytosol] | several | - | ((g.210315.CDS.195)) or ((g.210315.CDS.673 or g.210315.CDS.2286)) or ((g.210315.CDS.89 or g.210315.CDS.2278)) or ((g.210315.CDS.3736 or g.210315.CDS.3756)) or ((g.210315.CDS.810 or g.210315.CDS.3512 or g.210315.CDS.148)) | -
L-alanyl-L-leucine transport via ABC system | L-alanyl-L-leucine [extracellular space] + ATP [cytosol] + H2O [cytosol] -> ADP [cytosol] + L-alanyl-L-leucine [cytosol] + H+ [cytosol] + phosphate [cytosol] | several | - | ((g.210315.CDS.195)) or ((g.210315.CDS.2286 or g.210315.CDS.673)) or ((g.210315.CDS.89 or g.210315.CDS.2278)) or ((g.210315.CDS.3756 or g.210315.CDS.3736)) or ((g.210315.CDS.148 or g.210315.CDS.3512 or g.210315.CDS.810)) | -
L-alanyl-L-threonine transport via ABC system | L-alanyl-L-threonine [extracellular space] + ATP [cytosol] + H2O [cytosol] -> ADP [cytosol] + L-alanyl-L-threonine [cytosol] + H+ [cytosol] + phosphate [cytosol] | several | - | ((g.210315.CDS.195)) or ((g.210315.CDS.673 or g.210315.CDS.2286)) or ((g.210315.CDS.89 or g.210315.CDS.2278)) or ((g.210315.CDS.3756 or g.210315.CDS.3736)) or ((g.210315.CDS.810 or g.210315.CDS.3512 or g.210315.CDS.148)) | -
L-Alanine Reversible Transport via Proton Symport | L-alanine [extracellular space] + H+ [extracellular space] <-> L-alanine [cytosol] + H+ [cytosol] | several | - | - | -
arbutin transport via PEP:Pyr PTS | Arbutin [extracellular space] + Phosphoenolpyruvate [cytosol] -> Arbutin 6-phosphate [cytosol] + pyruvate [cytosol] | several | - | g.210315.CDS.2049 | -
L-arabinose transport via ABC system | L-arabinose [extracellular space] + ATP [cytosol] + H2O [cytosol] -> ADP [cytosol] + L-arabinose [cytosol] + H+ [cytosol] + phosphate [cytosol] | several | 3.6.3.17 | ((g.210315.CDS.3923)) or ((g.210315.CDS.3074)) or ((g.210315.CDS.3380)) | -
L-arginine transport via ABC system | L-argininium(1+) [extracellular space] + ATP [cytosol] + H2O [cytosol] -> ADP [cytosol] + L-argininium(1+) [cytosol] + H+ [cytosol] + phosphate [cytosol] | several | 3.6.3.21 | g.210315.CDS.3894 | -
Y+Lat2 Utilized Transport | L-argininium(1+) [extracellular space] + Ornithine [cytosol] <-> L-argininium(1+) [cytosol] + Ornithine [extracellular space] | several | - | g.210315.CDS.3985 or g.210315.CDS.859 or g.210315.CDS.3585 | -
ornithine transport via ABC system | ATP [cytosol] + H2O [cytosol] + Ornithine [extracellular space] -> ADP [cytosol] + H+ [cytosol] + Ornithine [cytosol] + phosphate [cytosol] | several | 3.6.3.21 | g.210315.CDS.3735 or g.210315.CDS.1297 or g.210315.CDS.1629 or g.210315.CDS.696 | -
L arginine transport in via proton symport | L-argininium(1+) [extracellular space] + H+ [extracellular space] -> L-argininium(1+) [cytosol] + H+ [cytosol] | several | - | - | -
L-asparagine reversible transport via proton symport | L-asparagine [extracellular space] + H+ [extracellular space] <-> L-asparagine [cytosol] + H+ [cytosol] | several | - | - | -
L-aspartate transport via ABC system | L-aspartate(1-) [extracellular space] + ATP [cytosol] + H2O [cytosol] -> ADP [cytosol] + L-aspartate(1-) [cytosol] + H+ [cytosol] + phosphate [cytosol] | several | 3.6.3.21 | (g.210315.CDS.2972 or g.210315.CDS.3482) and (g.210315.CDS.2989) | -
L-aspartate transport in via proton symport | L-aspartate(1-) [extracellular space] + H+ [extracellular space] -> L-aspartate(1-) [cytosol] + H+ [cytosol] | several | - | - | -
L-asparate transport via proton symport (3 H) | L-aspartate(1-) [extracellular space] + 3 H+ [extracellular space] -> L-aspartate(1-) [cytosol] + 3 H+ [cytosol] | several | - | (g.210315.CDS.541 or g.210315.CDS.898) and (g.210315.CDS.1965) | -
Calcium transport via proton antiport, irreversible | calcium(2+) [extracellular space] + H+ [cytosol] -> calcium(2+) [cytosol] + H+ [extracellular space] | several | - | unknown gene | -
Cob(1)alamin transport via ABC system | ATP [cytosol] + Cob(I)alamin [extracellular space] + H2O [cytosol] -> ADP [cytosol] + Cob(I)alamin [cytosol] + H+ [cytosol] + phosphate [cytosol] | several | 3.6.3.33 | (g.210315.CDS.3357) and (g.210315.CDS.3861) and (g.210315.CDS.3254) and (g.210315.CDS.1196) | -
Cob(II)alamin transport via ABC system | ATP [cytosol] + Cob(II)alamin [extracellular space] + H2O [cytosol] -> ADP [cytosol] + Cob(II)alamin [cytosol] + H+ [cytosol] + phosphate [cytosol] | several | - | (g.210315.CDS.3357) and (g.210315.CDS.3254) and (g.210315.CDS.1196) | -
cadmium transport out via ABC system | ATP [cytosol] + Cadmium [cytosol] + H2O [cytosol] -> ADP [cytosol] + Cadmium [extracellular space] + H+ [cytosol] + phosphate [cytosol] | several | 3.6.3.3, 3.6.3.46 | g.210315.CDS.2473 or g.210315.CDS.2123 | -
cadmium transport out via antiport, reversible | Cadmium [cytosol] + H+ [extracellular space] + potassium [extracellular space] <-> Cadmium [extracellular space] + H+ [cytosol] + potassium [cytosol] | several | - | g.210315.CDS.542 | -
potassium transport via uniport reversible (facilitated diffusion) | potassium [extracellular space] <-> potassium [cytosol] | several | - | g.210315.CDS.2328 | -
potassium proton antiporter irreversible | H+ [extracellular space] + potassium [cytosol] -> H+ [cytosol] + potassium [extracellular space] | several | - | ((g.210315.CDS.603)) or ((g.210315.CDS.1584)) or ((g.210315.CDS.1365)) or ((g.210315.CDS.464)) | -
Zinc transport out via antiport | H+ [extracellular space] + potassium [extracellular space] + Zinc [cytosol] <-> H+ [cytosol] + potassium [cytosol] + Zinc [extracellular space] | several | - | g.210315.CDS.542 | -
zinc transport via ABC system | ATP [cytosol] + H2O [cytosol] + Zinc [extracellular space] -> ADP [cytosol] + H+ [cytosol] + phosphate [cytosol] + Zinc [cytosol] | several | 3.6.3.5 | (g.210315.CDS.1443) and (g.210315.CDS.1858) and (g.210315.CDS.1866) | -
L-cysteinylglycine transport via ABC system | ATP [cytosol] + L-cysteinylglycine [extracellular space] + H2O [cytosol] -> ADP [cytosol] + L-cysteinylglycine [cytosol] + H+ [cytosol] + phosphate [cytosol] | several | - | ((g.210315.CDS.195)) or ((g.210315.CDS.2286 or g.210315.CDS.673)) or ((g.210315.CDS.2278 or g.210315.CDS.89)) or ((g.210315.CDS.3756 or g.210315.CDS.3736)) or ((g.210315.CDS.810 or g.210315.CDS.3512 or g.210315.CDS.148)) | -
choline transport via proton symport, reversible | Choline [extracellular space] + H+ [extracellular space] <-> Choline [cytosol] + H+ [cytosol] | several | - | g.210315.CDS.2354 or g.210315.CDS.2440 or g.210315.CDS.901 | -
CO2 Transporter via Diffusion | CO2 [extracellular space] <-> CO2 [cytosol] | several | - | unknown gene | -
cobalt transport in/out via permease (no H+) | Co2+ [cytosol] <-> Co2+ [extracellular space] | several | - | g.210315.CDS.1487 | -
cytosine transport in via proton symport | cytosine [extracellular space] + H+ [extracellular space] -> cytosine [cytosol] + H+ [cytosol] | several | - | - | -
L-cysteine reversible transport via proton symport | L-cysteine [extracellular space] + H+ [extracellular space] <-> L-cysteine [cytosol] + H+ [cytosol] | several | - | - | -
Cytidine Transport in via Proton Symport, Reversible | Cytidine [extracellular space] + H+ [extracellular space] <-> Cytidine [cytosol] + H+ [cytosol] | several | - | g.210315.CDS.1505 or g.210315.CDS.1927 or g.210315.CDS.2933 | -
deoxyadenosine transport in via proton symport reversible | 2-deoxyadenosine [extracellular space] + H+ [extracellular space] <-> 2-deoxyadenosine [cytosol] + H+ [cytosol] | several | - | g.210315.CDS.2933 or g.210315.CDS.1505 or g.210315.CDS.1927 | -
deoxycytidine transport in via proton symport reversible | Deoxycytidine [extracellular space] + H+ [extracellular space] <-> Deoxycytidine [cytosol] + H+ [cytosol] | several | - | g.210315.CDS.2933 or g.210315.CDS.1927 or g.210315.CDS.1505 | -
deoxyguanosine transport in via proton symport | Deoxyguanosine [extracellular space] + H+ [extracellular space] -> Deoxyguanosine [cytosol] + H+ [cytosol] | several | - | g.210315.CDS.2933 or g.210315.CDS.1505 or g.210315.CDS.1927 | -
deoxyinosine transport in via proton symport | Deoxyinosine [extracellular space] + H+ [extracellular space] -> Deoxyinosine [cytosol] + H+ [cytosol] | several | - | g.210315.CDS.2933 or g.210315.CDS.1505 or g.210315.CDS.1927 | -
Dopamine transport out via proton symport | dopaminium(1+) [cytosol] + H+ [cytosol] -> dopaminium(1+) [extracellular space] + H+ [extracellular space] | several | - | - | -
Deoxyribose transport via ABC system | ATP [cytosol] + 2-deoxy-D-ribose [extracellular space] + H2O [cytosol] -> ADP [cytosol] + 2-deoxy-D-ribose [cytosol] + H+ [cytosol] + phosphate [cytosol] | several | - | g.210315.CDS.4028 | -
deoxyuridine transport in via proton symport | Deoxyuridine [extracellular space] + H+ [extracellular space] -> Deoxyuridine [cytosol] + H+ [cytosol] | several | - | g.210315.CDS.2933 or g.210315.CDS.1927 or g.210315.CDS.1505 | -
D-Lactate Transport via Proton Symport | H+ [extracellular space] + (R)-lactate [extracellular space] <-> H+ [cytosol] + (R)-lactate [cytosol] | several | - | - | -
Ethanolamine transport in via proton symport | etha [extracellular space] + H+ [extracellular space] -> Ethanolamine [cytosol] + H+ [cytosol] | several | - | g.210315.CDS.2203 | -
Ethanol Reversible Transport | ethanol [extracellular space] <-> ethanol [cytosol] | several | - | - | -
iron (II) transport via ABC system | ATP [cytosol] + Fe2+ [extracellular space] + H2O [cytosol] -> ADP [cytosol] + Fe2+ [cytosol] + H+ [cytosol] + phosphate [cytosol] | several | - | g.210315.CDS.1008 | -
Fe2 NAD oxidoreductase | 2 Fe2+ + H+ + NAD+ <-> 2 Fe3+ + NADH | cytosol | - | g.210315.CDS.3406 | -
iron (III) transport via ABC system | ATP [cytosol] + Fe3+ [extracellular space] + H2O [cytosol] -> ADP [cytosol] + Fe3+ [cytosol] + H+ [cytosol] + phosphate [cytosol] | several | 3.6.3.30 | unknown gene | -
iron (III) dicitrate transport via ABC system | ATP [cytosol] + 2 Citrate [extracellular space] + Fe3+ [extracellular space] + H2O [cytosol] -> ADP [cytosol] + 2 Citrate [cytosol] + Fe3+ [cytosol] + H+ [cytosol] + phosphate [cytosol] | several | - | ((g.210315.CDS.1160)) or ((g.210315.CDS.1007 or g.210315.CDS.3686)) or ((g.210315.CDS.1121 or g.210315.CDS.3252)) | -
Active Transport | Citrate [extracellular space] + H+ [extracellular space] <-> Citrate [cytosol] + H+ [cytosol] | several | - | - | -
Folate transport via ECF transporter | ATP [cytosol] + Folate [extracellular space] + H2O [cytosol] -> ADP [cytosol] + Folate [cytosol] + H+ [cytosol] + phosphate [cytosol] | several | - | - | -
formate transport in via proton symport | Formate [extracellular space] + H+ [extracellular space] <-> Formate [cytosol] + H+ [cytosol] | several | - | - | -
D-fructose transport via PEP:Pyr PTS | D-Fructose [extracellular space] + Phosphoenolpyruvate [cytosol] -> D-Fructose 1-phosphate [cytosol] + pyruvate [cytosol] | several | - | (g.210315.CDS.2996 or g.210315.CDS.3299 or g.210315.CDS.3467) and (g.210315.CDS.3871 or g.210315.CDS.3299 or g.210315.CDS.3273 or g.210315.CDS.3467) and (g.210315.CDS.2049) and (g.210315.CDS.3299 or g.210315.CDS.3871 or g.210315.CDS.3467) | -
fumarate reversible transport via symport | Fumarate [extracellular space] + H+ [extracellular space] <-> Fumarate [cytosol] + H+ [cytosol] | several | - | g.210315.CDS.2556 or g.210315.CDS.1243 or g.210315.CDS.3785 or g.210315.CDS.3142 | -
Galactitol transport via PEP:Pyr PTS | galactitol [extracellular space] + Phosphoenolpyruvate [cytosol] -> Galactitol 1-phosphate [cytosol] + pyruvate [cytosol] | several | - | g.210315.CDS.2049 | -
galacturonate transport in via proton symport | D-Galacturonate [cytosol] + H+ [cytosol] <-> D-Galacturonate [extracellular space] + H+ [extracellular space] | several | - | - | -
D-galactose transport via ABC system | ATP [cytosol] + D-Galactose [extracellular space] + H2O [cytosol] -> ADP [cytosol] + D-Galactose [cytosol] + H+ [cytosol] + phosphate [cytosol] | several | 3.6.3.17 | (g.210315.CDS.2918) and (g.210315.CDS.2587) and (g.210315.CDS.2744) | -
D-glucosamine transport via PEP:Pyr PTS | D-Glucosamine [extracellular space] + Phosphoenolpyruvate [cytosol] -> D-Glucosamine 6-phosphate [cytosol] + pyruvate [cytosol] | several | - | g.210315.CDS.2049 | -
Glycoaldehydye reversible transport | glycolaldehyde [extracellular space] <-> glycolaldehyde [cytosol] | several | - | - | -
D-gluconate transport via proton symport, reversible | D-gluconate [extracellular space] + H+ [extracellular space] <-> D-gluconate [cytosol] + H+ [cytosol] | several | - | - | -
glucuronate transport in via proton symport | D-glucuronate [extracellular space] + H+ [extracellular space] <-> D-glucuronate [cytosol] + H+ [cytosol] | several | - | - | -
D-glucose transport via ABC system | ATP [cytosol] + D-glucose [extracellular space] + H2O [cytosol] -> ADP [cytosol] + D-glucose [cytosol] + H+ [cytosol] + phosphate [cytosol] | several | 3.6.3.17 | - | -
D-glucose transport via PEP:Pyr PTS | D-glucose [extracellular space] + Phosphoenolpyruvate [cytosol] -> D-Glucose 6-phosphate [cytosol] + pyruvate [cytosol] | several | - | ((g.210315.CDS.3581) and (g.210315.CDS.3581) and (g.210315.CDS.2717)) or ((g.210315.CDS.2049) and (g.210315.CDS.2717) and (g.210315.CDS.3581) and (g.210315.CDS.3581)) or ((g.210315.CDS.3203 or g.210315.CDS.2910) and (g.210315.CDS.2910 or g.210315.CDS.3203)) | -
L-glutamine reversible transport via proton symport | L-glutamine [extracellular space] + H+ [extracellular space] <-> L-glutamine [cytosol] + H+ [cytosol] | several | - | - | -
L-glutamate transport via ABC system | ATP [cytosol] + L-glutamate(1-) [extracellular space] + H2O [cytosol] -> ADP [cytosol] + L-glutamate(1-) [cytosol] + H+ [cytosol] + phosphate [cytosol] | several | 3.6.3.21 | (g.210315.CDS.2989) and (g.210315.CDS.2972 or g.210315.CDS.3482) | -
L-glutamate transport via proton symport, reversible | L-glutamate(1-) [extracellular space] + H+ [extracellular space] <-> L-glutamate(1-) [cytosol] + H+ [cytosol] | several | - | g.210315.CDS.543 or g.210315.CDS.2035 or g.210315.CDS.2363 | -
Glycyl-L-asparagine transport via ABC system | ATP [cytosol] + Glycyl-L-asparagine [extracellular space] + H2O [cytosol] -> ADP [cytosol] + Glycyl-L-asparagine [cytosol] + H+ [cytosol] + phosphate [cytosol] | several | - | ((g.210315.CDS.195)) or ((g.210315.CDS.673 or g.210315.CDS.2286)) or ((g.210315.CDS.2278 or g.210315.CDS.89)) or ((g.210315.CDS.3756 or g.210315.CDS.3736)) or ((g.210315.CDS.810 or g.210315.CDS.3512 or g.210315.CDS.148)) | -
Glycyl-L-aspartate transport via ABC system | ATP [cytosol] + Glycyl-L-aspartate [extracellular space] + H2O [cytosol] -> ADP [cytosol] + Glycyl-L-aspartate [cytosol] + H+ [cytosol] + phosphate [cytosol] | several | - | ((g.210315.CDS.195)) or ((g.210315.CDS.2286 or g.210315.CDS.673)) or ((g.210315.CDS.89 or g.210315.CDS.2278)) or ((g.210315.CDS.3736 or g.210315.CDS.3756)) or ((g.210315.CDS.810 or g.210315.CDS.3512 or g.210315.CDS.148)) | -
Glycine betaine transport via ABC system | ATP [cytosol] + glycine betaine [extracellular space] + H2O [cytosol] -> ADP [cytosol] + glycine betaine [cytosol] + H+ [cytosol] + phosphate [cytosol] | several | - | ((g.210315.CDS.362 or g.210315.CDS.3730)) or ((g.210315.CDS.2935 or g.210315.CDS.282)) | -
sn-Glycerol 3-phosphate transport via ABC system | ATP [cytosol] + Glycerol 3-phosphate [extracellular space] + H2O [cytosol] -> ADP [cytosol] + Glycerol 3-phosphate [cytosol] + H+ [cytosol] + phosphate [cytosol] | several | 3.6.3.20 | ((g.210315.CDS.2147)) or ((g.210315.CDS.2537)) or ((g.210315.CDS.1976)) or ((g.210315.CDS.2027)) | -
glycolate transport via proton symport, reversible | glycolate [extracellular space] + H+ [extracellular space] <-> glycolate [cytosol] + H+ [cytosol] | several | - | - | -
Gly-Cys ABC transporter | ATP [cytosol] + Gly-Cys [extracellular space] + H2O [cytosol] -> ADP [cytosol] + Gly-Cys [cytosol] + H+ [cytosol] + phosphate [cytosol] | several | - | ((g.210315.CDS.195)) or ((g.210315.CDS.2286 or g.210315.CDS.673)) or ((g.210315.CDS.2278 or g.210315.CDS.89)) or ((g.210315.CDS.3736 or g.210315.CDS.3756)) or ((g.210315.CDS.148 or g.210315.CDS.3512 or g.210315.CDS.810)) | -
Glycerol Transport via Channel | Glycerol [cytosol] <-> Glycerol [extracellular space] | several | - | g.210315.CDS.2728 | -
Glycyl-L-glutamine transport via ABC system | ATP [cytosol] + Glycyl-L-glutamine [extracellular space] + H2O [cytosol] -> ADP [cytosol] + Glycyl-L-glutamine [cytosol] + H+ [cytosol] + phosphate [cytosol] | several | - | ((g.210315.CDS.195)) or ((g.210315.CDS.673 or g.210315.CDS.2286)) or ((g.210315.CDS.2278 or g.210315.CDS.89)) or ((g.210315.CDS.3736 or g.210315.CDS.3756)) or ((g.210315.CDS.3512 or g.210315.CDS.810 or g.210315.CDS.148)) | -
Glycyl-L-glutamate transport via ABC system | ATP [cytosol] + Glycyl-L-glutamate [extracellular space] + H2O [cytosol] -> ADP [cytosol] + Glycyl-L-glutamate [cytosol] + H+ [cytosol] + phosphate [cytosol] | several | - | ((g.210315.CDS.195)) or ((g.210315.CDS.673 or g.210315.CDS.2286)) or ((g.210315.CDS.89 or g.210315.CDS.2278)) or ((g.210315.CDS.3756 or g.210315.CDS.3736)) or ((g.210315.CDS.148 or g.210315.CDS.3512 or g.210315.CDS.810)) | -